Sphingoglycolipid metabolism in Saccharomyces cerevisiae
Subsystem of Lahtvee2016 - Automatically generated model for S. cerevisiae - etoh60_2 (BioModels MODEL1511100007), a genome-scale metabolic model of Saccharomyces cerevisiae. It holds 20 reactions.

1. Inositol phosphosphingolipids phospholipase C, EC 3.1.4.-
   H2O + phosphatidylcholines => choline phosphate + diglycerides  (cytosol)

2. Inositol phosphosphingolipids phospholipase C, EC 3.1.4.-
   diglycerides + inositol-phosphoryl-D-ceramide => 1-phosphatidyl-1D-myo-inositols + D-ceramide  (cytosol)

3. Aureobasidin A resistance protein
   1-phosphatidyl-1D-myo-inositols + D-ceramide => diglycerides + inositol-phosphoryl-D-ceramide  (cytosol)

4. Mannosyl phosphorylinositol ceramide synthase regulatory protein CSG2
   GDP-mannose + inositol-phosphoryl-D-ceramide => mannose-inositol-P-D-ceramide  (cytosol)

5. Inositolphosphotransferase 1, EC 2.-.-.-
   1-phosphatidyl-1D-myo-inositols + mannose-inositol-P-D-ceramide => inositol-mannose-P-inositol-P-D-ceramide  (cytosol)

6. Inositol phosphosphingolipids phospholipase C, EC 3.1.4.-
   H2O + inositol-phosphoryl-D-ceramide => 1D-myo-inositol 3-phosphate + D-ceramide  (cytosol)

7. Aureobasidin A resistance protein
   1-phosphatidyl-1D-myo-inositols + P-ceramide => diglycerides + inositol-phosphoryl-P-ceramide  (cytosol)

8. Mannosyl phosphorylinositol ceramide synthase regulatory protein CSG2
   GDP-mannose + inositol-phosphoryl-P-ceramide => mannose-inositol-P-P-ceramide  (cytosol)

9. Inositolphosphotransferase 1, EC 2.-.-.-
   1-phosphatidyl-1D-myo-inositols + mannose-inositol-P-P-ceramide => inositol-mannose-P-inositol-P-P-ceramide  (cytosol)

10. Inositol phosphosphingolipids phospholipase C, EC 3.1.4.-
   H2O + inositol-phosphoryl-P-ceramide => 1D-myo-inositol 3-phosphate + P-ceramide  (cytosol)

11. Inositolphosphorylceramide-B C-26 hydroxylase, EC 1.-.-.-
   NADH + O2 + P-ceramide => NADP(+) + D-ceramide  (cytosol)

12. Serine palmitoyltransferase 1, EC 2.3.1.50
   palmitoyl-CoA + L-serine => 3-dehydrosphinganine + CoA + CO2  (cytosol)

13. 3-ketodihydrosphingosine reductase TSC10, EC 1.1.1.102
   3-dehydrosphinganine + NADPH => sphinganine + NADP(+)  (cytosol)

14. Sphingosine N-acyltransferase LAC1, EC 2.3.1.24
   sphinganine + C26-CoA => CoA + D-ceramide  (cytosol)

15. Sphingoid long chain base kinase 4, EC 2.7.1.91
   ATP + sphinganine => ADP + sphinganine 1-phosphate  (cytosol)

16. Sphingosine-1-phosphate phosphatase 1, EC 3.1.3.-
   sphinganine 1-phosphate + H2O => sphinganine + phosphate  (cytosol)

17. Sphingolipid C4-hydroxylase SUR2, EC 1.-.-.-
   sphinganine + NADPH + O2 => phytosphingosine + NADP(+) + H2O  (cytosol)

18. Sphingosine N-acyltransferase LAC1, EC 2.3.1.24
   phytosphingosine + C26-CoA => CoA + P-ceramide  (cytosol)

19. Sphingoid long chain base kinase 4, EC 2.7.1.91
   ATP + phytosphingosine => ADP + phytosphingosine 1-phosphate  (cytosol)

20. Sphingosine-1-phosphate phosphatase 1, EC 3.1.3.-
   phytosphingosine 1-phosphate + H2O => phytosphingosine + phosphate  (cytosol)